NAD metabolism in Salmonella enterica subsp enterica serovar Enteritidis str 648900 1 16
Subsystem of AGORA2 Salmonella enterica subsp enterica serovar Enteritidis str 648900 1 16, a genome-scale metabolic model of Salmonella enterica subsp enterica serovar Enteritidis str 648900 1 16, version 2.01. It holds 19 reactions and 30 genes.

reaction | equation | compartment | EC | gene rule | PMID
ASPO1: L-aspartate oxidase | L-aspartate + H2O + O2 → Hydrogen peroxide + Ammonium + Oxaloacetate | cytosol | 1.4.3.16 | SEEE0116_RS25955 or WP_000989184.1 | -
ASPO5: L-aspartate oxidase | L-aspartate + Fumarate → H+ + Iminoaspartate + Succinate | cytosol | 1.4.3.16 | - | -
QULNS: quinolinate synthase | Dihydroxyacetone phosphate + Iminoaspartate → 2 H2O + phosphate + quinolinate(2-) | cytosol | 4.1.99.- | 984222.3.2040.peg | -
NNDPR: Nicotinate-Nucleotide Diphosphorylase (Carboxylating) | 2 H+ + 5-Phospho-alpha-D-ribose 1-diphosphate + quinolinate(2-) → CO2 + Nicotinate D-ribonucleotide + Diphosphate | cytosol | 2.4.2.19 | 984222.3.1084.peg | -
NNATr: Nicotinate-Nucleotide Adenylyltransferase | ATP + H+ + Nicotinate D-ribonucleotide → Deamino-NAD+ + Diphosphate | cytosol | 2.7.7.1, 2.7.7.18 | 984222.3.2124.peg | -
NADS1: NAD synthase (nh3) | ATP + Deamino-NAD+ + Ammonium → AMP + H+ + NAD+ + Diphosphate | cytosol | 6.3.1.5, 6.3.5.1 | 984222.3.3169.peg | -
NADS2: NAD Synthase (Glutamine-Hydrolysing) | ATP + Deamino-NAD+ + L-glutamine + H2O → AMP + L-glutamate + H+ + NAD+ + Diphosphate | cytosol | 6.3.5.1 | WP_000970028.1 | -
NNDMBRT: Nicotinate-nucleotide dimethylbenzimidazole phosphoribosyltransferase | 5,6-Dimethylbenzimidazole + Nicotinate D-ribonucleotide → N1-(5-Phospho-alpha-D-ribosyl)-5,6-dimethylbenzimidazole + H+ + Nicotinate | cytosol | 2.4.2.21 | WP_001193983.1 or SEEE0116_RS26830 | -
NAPRT: NAPRTase | H+ + Nicotinate + 5-Phospho-alpha-D-ribose 1-diphosphate → Nicotinate D-ribonucleotide + Diphosphate | cytosol | 2.4.2.11 | WP_000191404.1 or SEEE0116_RS42885 | -
NT5C: Nicotinate D-Ribonucleotide Phosphohydrolase | H2O + Nicotinate D-ribonucleotide → Nicotinate D-ribonucleoside + phosphate | cytosol | 3.1.3.-, 3.1.3.5 | SEEE0116_RS47765 or SEEE0116_RS31570 or SEEE0116_RS37465 or SEEE0116_RS40825 | -
NP1_r: nucleotide phosphatase | H+ + Nicotinate + alpha-D-Ribose 1-phosphate ⇌ Nicotinate D-ribonucleoside + phosphate | cytosol | 2.4.2.1 | SEEE0116_RS37180 or (WP_000224865.1 or WP_001119748.1) | -
ASPO6: L-aspartate oxidase | L-aspartate + O2 → Hydrogen peroxide + H+ + Iminoaspartate | cytosol | 1.4.3.16 | 984222.3.241.peg | -
NADK: NAD Kinase | ATP + NAD+ → ADP + H+ + NADP+ | cytosol | 2.7.1.23 | SEEE0116_RS33095 | -
NADK2: NAD kinase (dTTP) | dTTP + NAD+ → dTDP + H+ + NADP+ | cytosol | 2.7.1.23 | SEEE0116_RS33095 | -
NMNAT: nicotinamide-nucleotide adenylyltransferase | ATP + H+ + NMN → NAD+ + Diphosphate | cytosol | 2.7.7.1, 2.7.7.18 | SEEE0116_RS37210 or SEEE0116_RS34825 | -
NMNPH: NMN phosphatase | ADP + H+ + NMN → ATP + N-Ribosylnicotinamide | cytosol | 3.1.3.2 | SEEE0116_RS37210 or SEEE0116_RS37525 | -
PNP: Purine-Nucleoside Phosphorylase | phosphate + N-Ribosylnicotinamide ⇌ H+ + Nicotinamide + alpha-D-Ribose 1-phosphate | cytosol | 2.4.2.-, 2.4.2.1 | SEEE0116_RS37180 or (WP_001119748.1 or WP_000224865.1) | -
NNAM: nicotinamidase | H2O + Nicotinamide → Nicotinate + Ammonium | cytosol | 3.5.1.19 | WP_000106464.1 or SEEE0116_RS39660 | -
THD1: NAD(P) transhydrogenase (B-specific) | NAD+ + NADPH ⇌ NADH + NADP+ | cytosol | 1.6.1.1 | (SEEE0116_RS40710 or WP_001120789.1) or SEEE0116_RS24845 or (WP_000014056.1 or SEEE0116_RS24850) | -